Organism: Delftia acidovorans
Category: Metabolite Pathway / Metabolic
Propagated by homology from SMP0653518

Summary
The metabolism of 1-Acyl-sn-glycero-3-phosphoethanolamine compounds represents a tightly coordinated sequence of biosynthetic and degradative processes that connect lipid metabolism with central carbon pathways such as glycolysis. The pathway typically begins with the formation of glycerol 3-phosphate, generated through the NADPH-dependent reduction of dihydroxyacetone phosphate (DHAP) by glycerol-3-phosphate dehydrogenase, linking the lipid pathway to glycolytic intermediates. This glycerol 3-phosphate then serves as a foundational scaffold for phospholipid biosynthesis. In the first acylation step, glycerol-3-phosphate acyltransferase transfers an acyl group from a corresponding acyl-CoA (such as lauroyl-, myristoyl-, or palmitoyl-CoA) to the sn-1 position, producing a lysophosphatidic acid (LysoPA) species. A second acyl chain, typically unsaturated, is added at the sn-2 position by 1-acylglycerol-3-phosphate O-acyltransferase, forming a fully acylated phosphatidic acid (PA). This PA is then activated by CDP-diglyceride synthetase using cytidine triphosphate (CTP) to yield CDP-diacylglycerol (CDP-DG), a key intermediate in the biosynthesis of phospholipids. Through the action of phosphatidylserine synthase, L-serine is incorporated to form phosphatidylserine (PS), which is subsequently decarboxylated by phosphatidylserine decarboxylase to produce phosphatidylethanolamine (PE). This PE can then undergo N-acylation of its ethanolamine headgroup, catalyzed by phospholipase A1, which transfers an additional acyl group (often saturated) from an acyl-CoA to form 1-Acyl-sn-glycero-3-phosphoethanolamine (N-acyl-PE). At this point, the N-acyl-PE molecule may function as a membrane-associated signaling or structural lipid. However, it can also be routed back into central metabolism. Glycerophosphoryl diester phosphodiesterase hydrolyzes the compound to yield 1-acyl-sn-glycerol 3-phosphate, ethanolamine, and a proton. The liberated ethanolamine is further catabolized by ethanolamine ammonia-lyase, which converts it into acetaldehyde and ammonia. Acetaldehyde is then oxidized by acetaldehyde dehydrogenase in the presence of NAD⁺ and Coenzyme A to form acetyl-CoA, a core metabolic intermediate that feeds directly into the TCA cycle or glycolysis via the acetyl-CoA.

Pathway: 2-Acyl-sn-glycero-3-phosphoethanolamine (N-C16:0) metabolism (SMP0695257)